A KEGG organism pathway
Organism: Sulfolobus acidocaldarius N8 (Prokaryotes > Archaea > Thermoproteota > Sulfolobus)
Projected from a reference pathway through KEGG orthologs, so not all of it need apply to this organism.
Only part of this genome's gene assignments is listed here.

## Reaction sequence 1
Step 1: D-Glucose 1-phosphate => dTDP-glucose. dTTP + D-Glucose 1-phosphate <=> Diphosphate + dTDP-glucose (R02328, EC 2.7.7.24). Catalysed by glucose-1-phosphate thymidylyltransferase: SacN8_08270, SacN8_11520; UDP-N-acetylglucosamine diphosphorylase / glucose-1-phosphate thymidylyltransferase / UDP-N-acetylgalactosamine diphosphorylase / glucosamine-1-phosphate N-acetyltransferase / galactosamine-1-phosphate N-acetyltransferase: SacN8_03010.
Step 2: dTDP-glucose => dTDP-4-oxo-6-deoxy-D-glucose. dTDP-glucose <=> dTDP-4-oxo-6-deoxy-D-glucose + H2O (R06513, EC 4.2.1.46). Catalysed by dTDP-glucose 4,6-dehydratase: SacN8_08275.
Step 3: dTDP-4-oxo-6-deoxy-D-glucose <=> dTDP-4-dehydro-beta-L-rhamnose (R06514, EC 5.1.3.13). Catalysed by dTDP-4-dehydrorhamnose 3,5-epimerase: SacN8_08285.
Step 4: dTDP-4-dehydro-beta-L-rhamnose => dTDP-L-rhamnose. dTDP-L-rhamnose + NADP+ <=> dTDP-4-dehydro-beta-L-rhamnose + NADPH + H+ (R02777, EC 1.1.1.133). Catalysed by dTDP-4-dehydrorhamnose reductase: SacN8_08280, SacN8_11275.

## Further reactions
* D-Mannose 1-phosphate <=> GDP-mannose. GTP + D-Mannose 1-phosphate <=> Diphosphate + GDP-mannose (R00885, EC 2.7.7.13). Catalysed by mannose-1-phosphate guanylyltransferase: SacN8_00940.
* N-Acetyl-alpha-D-glucosamine 1-phosphate => UDP-N-acetyl-alpha-D-glucosamine. UTP + N-Acetyl-alpha-D-glucosamine 1-phosphate <=> Diphosphate + UDP-N-acetyl-alpha-D-glucosamine (R00416, EC 2.7.7.23). Catalysed by UDP-N-acetylglucosamine diphosphorylase / glucose-1-phosphate thymidylyltransferase / UDP-N-acetylgalactosamine diphosphorylase / glucosamine-1-phosphate N-acetyltransferase / galactosamine-1-phosphate N-acetyltransferase: SacN8_03010.

The pathway described above: O-Antigen nucleotide sugar biosynthesis - Sulfolobus acidocaldarius N8
KEGG pathway sacn00541
Class: Metabolism > Glycan biosynthesis and metabolism

## Modules complete in this genome
* dTDP-L-Rha biosynthesis, Glc-1P => dTDP-L-Rha (M00793)
